MetaCyc:pentose phosphate pathway (non-oxidative branch) I in an organism or community that the file does not name
Subsystem of Model Exported from COBRA Toolbox (emilpaulitz/PCM), a genome-scale metabolic model of an organism or community that the file does not name. It holds 8 reactions and 4 genes.

reaction | equation | compartment | EC | gene rule | PMID
R01067_EXP_1: D-Fructose 6-phosphate:D-glyceraldehyde-3-phosphate glycolaldehyde transferase | D-Fructose 6-phosphate + Glyceraldehyde 3-phosphate + 0.173234 prot_G00441 => 2 H+, proton + Xylulose 5-phosphate + Erythrose 4-phosphate | chloroplast | 2.2.1.1 | ATN13_2G44400 | -
R01067_REV_EXP_1: D-Fructose 6-phosphate:D-glyceraldehyde-3-phosphate glycolaldehyde transferase (reversible) | 2 H+, proton + Xylulose 5-phosphate + Erythrose 4-phosphate + 0.173234 prot_G00441 => D-Fructose 6-phosphate + Glyceraldehyde 3-phosphate | chloroplast | 2.2.1.1 | ATN13_2G44400 | -
R01067_EXP_2: D-Fructose 6-phosphate:D-glyceraldehyde-3-phosphate glycolaldehyde transferase | D-Fructose 6-phosphate + Glyceraldehyde 3-phosphate + 0.173354 prot_G00661 => 2 H+, proton + Xylulose 5-phosphate + Erythrose 4-phosphate | chloroplast | 2.2.1.1 | ATN13_3G55910 | -
R01067_REV_EXP_2: D-Fructose 6-phosphate:D-glyceraldehyde-3-phosphate glycolaldehyde transferase (reversible) | 2 H+, proton + Xylulose 5-phosphate + Erythrose 4-phosphate + 0.173354 prot_G00661 => D-Fructose 6-phosphate + Glyceraldehyde 3-phosphate | chloroplast | 2.2.1.1 | ATN13_3G55910 | -
R08575_REV: sedoheptulose-7-phosphate:D-glyceraldehyde-3-phosphate glyceronetransferase (reversible) | D-Fructose 6-phosphate + Erythrose 4-phosphate + 0.495503 prot_G01431 => 2 H+, proton + Glyceraldehyde 3-phosphate + Sedoheptulose 7-phosphate | chloroplast | 2.2.1.2 | ATN13_5G21230 | -
R08575: sedoheptulose-7-phosphate:D-glyceraldehyde-3-phosphate glyceronetransferase | 2 H+, proton + Glyceraldehyde 3-phosphate + Sedoheptulose 7-phosphate + 0.849979 prot_G01431 => D-Fructose 6-phosphate + Erythrose 4-phosphate | chloroplast | 2.2.1.2 | ATN13_5G21230 | -
R01529_REV: D-Ribulose-5-phosphate 3-epimerase (reversible) | Xylulose 5-phosphate + 0.000975235 prot_G01461 => Ribulose 5-phosphate | chloroplast | 5.1.3.1 | ATN13_5G60290 | -
R01529: D-Ribulose-5-phosphate 3-epimerase | Ribulose 5-phosphate + 0.000975235 prot_G01461 => Xylulose 5-phosphate | chloroplast | 5.1.3.1 | ATN13_5G60290 | -